Path2Models BMID000000142707: Porphyrin and chlorophyll metabolism
Organism: Clostridium thermocellum (strain DSM 1313 / LMG 6656 / LQ8)
25 reactions and 17 genes.
The model assigns no subsystems; reactions are grouped by the KEGG pathway of their KEGG reaction, so a group may be only a fragment of its pathway. Arrows are two-way because the pipeline did not curate directions.

1. Uroporphyrinogen I carboxy-lyase (MNXR5289_i), EC 4.1.1.37
   4 H(+) + uroporphyrinogen I <=> 4 CO(2) + coproporphyrinogen I  (intracellular)
   Genes: Clo1313_0373

2. coproporphyrinogen-III:S-adenosyl-L-methionine oxidoreductase(decarboxylating) (MNXR1273_i), EC 1.3.99.22
   2 CO(2) + 2 5'-deoxyadenosine + protoporphyrinogen(2-) + 2 L-methionine zwitterion <=> 2 S-adenosyl-L-methionine + coproporphyrinogen III(4-)  (intracellular)
   Genes: Clo1313_0912 or Clo1313_0930

3. S-adenosyl-L-methionine:uroporphyrin-III C-methyltransferase (MNXR32574_i), EC 2.1.1.107
   H(+) + 2 S-adenosyl-L-homocysteine + dihydrosirohydrochlorin <=> 2 S-adenosyl-L-methionine + uroporphyrinogen III(8-)  (intracellular)
   Genes: Clo1313_0111

4. Uroporphyrinogen-III carboxy-lyase (MNXR5288_i), EC 4.1.1.37
   4 H(+) + uroporphyrinogen III(8-) <=> 4 CO(2) + coproporphyrinogen III(4-)  (intracellular)
   Genes: Clo1313_0373

5. Coproporphyrinogen:oxygen oxidoreductase(decarboxylating) (MNXR1272_i), EC 1.3.3.3
   2 H(+) + dioxygen + coproporphyrinogen III(4-) <=> 2 CO(2) + 2 H2O + protoporphyrinogen(2-)  (intracellular)
   Genes: Clo1313_0912 or Clo1313_0930

6. Hydroxymethylbilane hydro-lyase(cyclizing) (MNXR5287_i), EC 4.2.1.75
   H2O + uroporphyrinogen III(8-) <=> preuroporphyrinogen(8-)  (intracellular)
   Genes: Clo1313_0111

7. porphobilinogen:(4-[2-carboxyethyl]-3-[carboxymethyl]pyrrol-2-yl)methyltransferase (hydrolysing) (MNXR2980_i), EC 2.5.1.61, 4.2.1.24, 4.3.1.8
   H2O + 4 porphobilinogen(1-) <=> 4 NH4(+) + preuroporphyrinogen(8-)  (intracellular)
   Genes: Clo1313_0110

8. 5-aminolevulinate hydro-lyase (adding 5-aminolevulinate and cyclizing; porphobilinogen-forming) (MNXR4380_i), EC 4.2.1.24
   H(+) + 2 H2O + porphobilinogen(1-) <=> 2 5-aminolevulinate  (intracellular)
   Genes: Clo1313_0112

9. (S)-4-Amino-5-oxopentanoate 4,5-aminomutase (MNXR2422_i), EC 5.4.3.8
   5-aminolevulinate <=> (S)-4-amino-5-oxopentanoic acid zwitterion  (intracellular)
   Genes: Clo1313_0113

10. L-glutamate-semialdehyde: NADP+ oxidoreductase(L-glutamyl-tRNA(Glu)-forming) (MNXR48203_i), EC 1.2.1.70
   H(+) + NADPH + L-glutamyl-tRNA(Glu) <=> (S)-4-amino-5-oxopentanoic acid zwitterion + NADP(+) + tRNA(Glu)  (intracellular)
   Genes: Clo1313_0108

11. L-glutamate:tRNA(Glu) ligase (AMP-forming) (MNXR48752_i), EC 6.1.1.17, 6.1.1.24
   ATP + L-glutamate + tRNA(Glu) <=> diphosphate(3-) + AMP + L-glutamyl-tRNA(Glu)  (intracellular)
   Genes: Clo1313_1578

12. R05222 (MNXR356_i), EC 2.7.7.62
   H(+) + GTP + adenosylcobinamide phosphate(1-) <=> diphosphate(3-) + adenosylcobinamide-GDP  (intracellular)
   Genes: Clo1313_0702

13. R05223 (MNXR496_i), EC 2.7.8.26
   H(+) + GMP(3-) + adenosylcobalamin <=> adenosylcobinamide-GDP + alpha-ribazole  (intracellular)
   Genes: Clo1313_0703

14. R04594 (MNXR4671_i), EC 3.1.3.73
   alpha-ribazole + phosphate <=> alpha-ribazole 5'-phosphate(2-) + H2O  (intracellular)
   Genes: Clo1313_0704

15. Nicotinate-nucleotide:dimethylbenzimidazole phospho-D-ribosyltransferase (MNXR3837_i), EC 2.4.2.21
   H(+) + alpha-ribazole 5'-phosphate(2-) + nicotinate <=> 5,6-dimethylbenzimidazole + nicotinate beta-D-ribonucleotide  (intracellular)
   Genes: Clo1313_0960

16. S-Adenosyl-L-methionine:uroporphyrin-III C-methyltransferase (MNXR55914_i), EC 4.99.1.4
   H(+) + 2 H(+) + siroheme <=> Fe(2+) + sirohydrochlorin  (intracellular)
   Genes: Clo1313_0109

17. Fe(II):oxygen oxidoreductase (MNXR2250_i), EC 1.16.3.1
   4 H(+) + 4 Fe(2+) + dioxygen <=> 4 Fe(3+) + 2 H2O  (intracellular)
   Genes: Clo1313_2215

18. S-Adenosyl-L-methionine:uroporphyrin-III C-methyltransferase (MNXR32398_i), EC 1.3.1.76, 2.1.1.107
   H(+) + NADH(2-) + sirohydrochlorin <=> NAD(+) + dihydrosirohydrochlorin  (intracellular)
   Genes: Clo1313_0109

19. ATP:cob(I)yrinic acid-a,c-diamide Cobeta-adenosyltransferase (MNXR55175_i), EC 2.5.1.17
   H(+) + ATP + Cob(I)yrinate a,c diamide <=> adenosylcob(III)yrinate a,c-diamide + triphosphate(4-)  (intracellular)
   Genes: Clo1313_1251

20. ATP:cobinamide Cobeta-adenosyltransferase (MNXR1053_i), EC 2.5.1.17
   H(+) + cob(I)inamide + ATP <=> triphosphate(4-) + adenosylcobinamide  (intracellular)
   Genes: Clo1313_1251

21. R05221 (MNXR495_i), EC 2.7.1.156
   H(+) + ADP + adenosylcobinamide phosphate(1-) <=> ATP + adenosylcobinamide  (intracellular)
   Genes: Clo1313_0702

22. R06558 (MNXR60183_i), EC 2.7.1.156
   H(+) + GTP + adenosylcobinamide <=> H(+) + GDP(2-) + adenosylcobinamide phosphate(1-)  (intracellular)
   Genes: Clo1313_0702

23. adenosylcobyric acid:(R)-1-aminopropan-2-yl phosphate ligase (MNXR469_i), EC 6.3.1.10
   H(+) + ADP + adenosylcobinamide phosphate(1-) + phosphate <=> (R)-1-ammoniopropan-2-yl phosphate(1-) + ATP + adenosylcobyrate  (intracellular)
   Genes: Clo1313_0701

24. adenosylcobyric acid:(R)-1-aminopropan-2-ol ligase (ADP-forming) (MNXR468_i), EC 6.3.1.10
   H(+) + adenosylcobinamide + ADP + phosphate <=> (2R)-2-hydroxypropylammonium + ATP + adenosylcobyrate  (intracellular)
   Genes: Clo1313_0701

25. adenosylcobinamide amidohydrolase (MNXR494_i), EC 3.5.1.90
   H2O + adenosylcobinamide <=> (2R)-2-hydroxypropylammonium + adenosylcobyrate  (intracellular)
   Genes: Clo1313_0701

Genes: Clo1313_0912, Clo1313_0930, Clo1313_2215, Clo1313_0373, Clo1313_0111, Clo1313_0110, Clo1313_0112, Clo1313_0113, Clo1313_0108, Clo1313_1578, Clo1313_0109, Clo1313_1251, Clo1313_0702, Clo1313_0703, Clo1313_0704, Clo1313_0960, Clo1313_0701